testcomputeFluxSplitsData (opencobra/cobratoolbox): Galactose metabolism
Organism: Homo sapiens
4 reactions and 5 genes.

1. Galactokinase (GALK), EC 2.7.1.6
   ATP + D-Galactose -> H+ + ADP + (2R,3R,4S,5R,6R)-3,4,5-Trihydroxy-6-(Hydroxymethyl)Oxan-2-Yl Phosphate  (cytosol)
   Genes: GALK1 or GALK2 or GALK2
   Evidence: PMID 4371022
   Note: INVALID ECO TERM: IFH

2. UDPglucose-Hexose-1-Phosphate Uridylyltransferase (UGLT), EC 2.7.7.12
   Uridine-5?-Diphosphate-Glucose + (2R,3R,4S,5R,6R)-3,4,5-Trihydroxy-6-(Hydroxymethyl)Oxan-2-Yl Phosphate <-> Uridine-5'-Diphosphate-D-Galactose + D-Glucose 1-Phosphate  (cytosol)
   Genes: GALT or GALT or GALT
   Evidence: PMID 12923184

3. UTP-Glucose-1-Phosphate Uridylyltransferase (GALU), EC 2.7.7.9
   H+ + D-Glucose 1-Phosphate + Uridine-5?-TrIphosphate <-> Diphosphate + Uridine-5?-Diphosphate-Glucose  (cytosol)
   Genes: UGP2 or UGP2
   Evidence: PMID 9119383

4. UDPglucose 4-Epimerase (UDPG4E), EC 5.1.3.2
   Uridine-5?-Diphosphate-Glucose <-> Uridine-5'-Diphosphate-D-Galactose  (cytosol)
   Genes: GALE or GALE
   Evidence: PMID 11117433
   Note: used yeast system to overexpress gene to determine mutant  kinetic properties